Reactions with no subsystem in Variovorax paradoxus B4
Subsystem of AGORA2 Variovorax paradoxus B4, a genome-scale metabolic model of Variovorax paradoxus B4, version 2.01. It holds 27 reactions and 25 genes.

1. ATP synthase (four protons for one ATP), periplasmatic (ATPS4pp)
   ADP [cytosol] + 4 proton [periplasm] + hydrogenphosphate [cytosol] -> ATP [cytosol] + Water [cytosol] + 3 proton [cytosol]

2. cytochrome-c oxidase (2 protons) (CYO1b), EC 1.9.3.1
   2 Ferrocytochrome C + 2 proton + 0.5 O2 -> 2 Ferricytochrome c + Water  (cytosol)
   Genes: VAPA_RS26145 or (VAPA_RS22510 or VAPA_RS18925) or VAPA_RS13445 or VAPA_RS26140 or VAPA_RS26150 or VAPA_RS22505 or VAPA_RS26135 or VAPA_RS13450 or VAPA_RS13455 or VAPA_RS13460 or VAPA_RS22490

3. cytochrome-c oxidase (H+/e- = 2), periplasmatic (CYOO3pp)
   2 Ferrocytochrome C [cytosol] + 6 proton [cytosol] + 0.5 O2 [cytosol] -> 2 Ferricytochrome c [cytosol] + Water [cytosol] + 4 proton [periplasm]

4. cytochrome oxidase bd (ubiquinol-8: 2 protons), periplasmatic (CYTBDpp)
   2 proton [cytosol] + 0.5 O2 [cytosol] + Ubiquinol-8 [cytosol] -> Water [cytosol] + 2 proton [periplasm] + Ubiquinone-8 [cytosol]

5. FMNH2-dependent monooxygenase (FDMO), EC 1.14.14.5
   Reduced FMN + Isethionic acid + O2 -> FMN + glycolaldehyde + Water + proton + Sulfite  (cytosol)
   Genes: VAPA_RS19690 or VAPA_RS12675

6. FMNH2-dependent monooxygenase (methanesulfonate) (FDMO2), EC 1.14.14.34, 1.14.14.5, 1.14.14.
   Reduced FMN + methanesulfonate + O2 -> formaldehyde + FMN + Water + proton + Sulfite  (cytosol)
   Genes: VAPA_RS12675 or VAPA_RS19690

7. FMNH2-dependent monooxygenase (ethanesulfonate) (FDMO3)
   ethanesulfonate + Reduced FMN + O2 -> Acetaldehyde + FMN + Water + proton + Sulfite  (cytosol)
   Genes: VAPA_RS12675 or VAPA_RS19690

8. FMNH2-dependent monooxygenase (butanesulfonate) (FDMO4), EC 1.14.14.5
   butanesulfonate + Reduced FMN + O2 -> Butanal + FMN + Water + proton + Sulfite  (cytosol)
   Genes: VAPA_RS12675 or VAPA_RS19690

9. FMN-dependent monooxygenase (hexanesulfonate) (FDMO5)
   Reduced FMN + hexanesulfonate + O2 -> FMN + Water + proton + hexanal + Sulfite  (cytosol)
   Genes: VAPA_RS12675 or VAPA_RS19690

10. FMNH2-dependent monooxygenase (sulfoacetate) (FDMO6)
   Reduced FMN + O2 + sulfoacetate -> FMN + glyoxylate + Water + proton + Sulfite  (cytosol)
   Genes: VAPA_RS12675 or VAPA_RS19690

11. ferredoxin oxidoreductase (FRDOr), EC 1.18.1.2
   Reduced ferredoxin + Nicotinamide adenine dinucleotide phosphate <-> Oxidized ferredoxin + proton + Nicotinamide adenine dinucleotide phosphate - reduced  (cytosol)
   Genes: VAPA_RS01040

12. hydrogenase (ubiquinone-8: 2 protons), periplasmatic (HYD1pp)
   Hydrogen [cytosol] + 2 proton [cytosol] + Ubiquinone-8 [cytosol] -> 2 proton [periplasm] + Ubiquinol-8 [cytosol]

13. NADH dehydrogenase (ubiquinone-8 ) (NADH5), EC 1.6.5.3
   proton + Nicotinamide adenine dinucleotide - reduced + Ubiquinone-8 -> Nicotinamide adenine dinucleotide + Ubiquinol-8  (cytosol)
   Genes: VAPA_RS18650

14. NADH dehydrogenase (ubiquinone-8 & 3.5 protons), periplasmatic (NADH6pp)
   4.5 proton [cytosol] + Nicotinamide adenine dinucleotide - reduced [cytosol] + Ubiquinone-8 [cytosol] -> 3.5 proton [periplasm] + Nicotinamide adenine dinucleotide [cytosol] + Ubiquinol-8 [cytosol]

15. Nitrate reductase (Ubiquinol-8), periplasmatic (NO3R1pp)
   2 proton [cytosol] + Nitrate [cytosol] + Ubiquinol-8 [cytosol] -> Water [cytosol] + 2 proton [periplasm] + Nitrite [cytosol] + Ubiquinone-8 [cytosol]

16. nitrite Reductase (NADH) (NTRIR2x), EC 1.7.1.15
   5 proton + 3 Nicotinamide adenine dinucleotide - reduced + Nitrite -> 2 Water + 3 Nicotinamide adenine dinucleotide + Ammonium  (cytosol)
   Genes: (VAPA_RS13320 or VAPA_RS17945) and VAPA_RS17950 and (VAPA_RS17940 or VAPA_RS13315)

17. Nitrite reductase (NADP) (NTRIR2y), EC 1.7.1.4
   5 proton + 3 Nicotinamide adenine dinucleotide phosphate - reduced + Nitrite -> 2 Water + 3 Nicotinamide adenine dinucleotide phosphate + Ammonium  (cytosol)
   Genes: (VAPA_RS13315 or VAPA_RS17940) or (VAPA_RS13320 or VAPA_RS17945)

18. Pyrroloquinoline-quinone dehydrogenase (PQQDH)
   methanol + Pyrroloquinoline-quinone -> formaldehyde + Reduced pyrroloquinoline-quinone  (cytosol)
   Genes: VAPA_RS15300

19. cytochrome oxidase bd (menaquinol-8: 2 protons), periplasmatic (CYTBD2pp)
   2 proton [cytosol] + Menaquinol 8 [cytosol] + 0.5 O2 [cytosol] -> Water [cytosol] + 2 proton [periplasm] + Menaquinone 8 [cytosol]

20. NADH dehydrogenase (menaquinone-8 & 0 protons) (NADH10), EC 1.6.5.3
   proton + Menaquinone 8 + Nicotinamide adenine dinucleotide - reduced -> Menaquinol 8 + Nicotinamide adenine dinucleotide  (cytosol)
   Genes: VAPA_RS18650

21. Dimethyl sulfoxide reductase (Menaquinol 8) (DMSOR1), EC 1.8.5.3
   Dimethyl sulfoxide + Menaquinol 8 -> Dimethyl sulfide + Water + Menaquinone 8  (cytosol)
   Genes: VAPA_RS19380 and VAPA_RS19385 and VAPA_RS19390

22. bio1
   0.0079397 10-Formyltetrahydrofolate + 0.0079397 2-Demethylmenaquinone 8 + 0.0079397 5-Methyltetrahydrofolate + 0.0079397 acyl carrier protein + 0.0018061 Peptidoglycan polymer (n subunits) + 0.0079397 Adenosylcobalamin + 0.26756 L-alanine + 0.0079397 S-Adenosyl-L-methionine + 0.1934 L-arginine + 0.14833 L-asparagine + 0.14833 L-aspartate + 41.2914 ATP + 0.0079397 calcium(2+) + 0.0079397 Chloride + 0.0085871 cardiolipin (tetraoctadecanoyl, n-C18:0) + 0.0085871 cardiolipin (14-methyl-hexadecanoyl, anteiso-C17) + 0.0085871 cardiolipin (15-methyl-hexadecanoyl, iso-C17) + 0.0079397 Coenzyme A + 0.0079397 Co2+ + 0.025039 core oligosaccharide lipid A + 0.026124 CTP + 0.0079397 Cu2+ + 0.056954 L-cysteine + 0.0088129 dATP + 0.018056 dCTP + 0.018056 dGTP + DNA replication + 0.02504 dTDP-L-rhamnose + 0.0088129 dTTP + 0.0079397 Flavin adenine dinucleotide oxidized + 0.0079397 Fe2+ + 0.0079397 Fe3+ + 0.261 L-glutamine + 0.261 L-glutamate + 0.40933 Glycine + 0.0079397 Reduced glutathione + 0.042403 GTP + 41.257 proton + 0.081948 L-histidine + 0.27043 L-isoleucine + 0.0079397 potassium + 0.02504 KDO(2)-lipid IV(A) with laurate + 0.34746 L-leucine + 0.3237 L-lysine + 0.1135 L-methionine + 0.0079397 magnesium + 0.0079397 Mn2+ + 0.0079397 Menaquinone 8 + 0.0079397 Nicotinamide adenine dinucleotide + 0.0079397 Nicotinamide adenine dinucleotide phosphate + 0.0085871 phosphatidylethanolamine (dioctadecanoyl, n-C18:0) + 0.0085871 Phosphatidylethanolamine (14-methyl-hexadecanoyl, anteiso-C17) + 0.0085871 Phosphatidylethanolamine (15-methyl-hexadecanoyl, iso-C17) + 0.0085871 Phosphatidylglycerol (dioctadecanoyl, n-C18:0) + 0.0085871 Phosphatidylglycerol (14-methyl-hexadecanoyl, anteiso-C17) + 0.0085871 Phosphatidylglycerol (15-methyl-hexadecanoyl, iso-C17) + 0.17619 L-phenylalanine + 0.0079397 Protoheme + 0.16103 L-proline + Protein biosynthesis + 0.0079397 Putrescine + 0.0079397 Pyridoxal 5-phosphate + 0.0079397 Ubiquinone-8 + 0.0079397 Riboflavin + RNA transcription + 0.21675 L-serine + 0.0079397 Siroheme + 0.0079397 sulfate + 0.0079397 Spermidine + 0.0079397 5,6,7,8-Tetrahydrofolate + 0.0079397 Thiamine diphosphate + 0.18684 L-threonine + 0.054496 L-tryptophan + 0.11104 L-tyrosine + 0.0018061 Undecaprenyl diphosphate + 0.028225 UTP + 0.30772 L-valine + 0.0079397 Zinc -> 0.0072242 Peptidoglycan polymer (n-1 subunits) + 41.257 ADP + 0.0079397 apoprotein + Produced biomass + 0.0079397 Cobinamide + 0.0079397 5,6-Dimethylbenzimidazole + 45.354 Water + 41.2491 hydrogenphosphate + 0.18488 Diphosphate  (cytosol)

23. Nitrate reductase (Menaquinol-8), periplasmatic (NO3R2pp)
   2 proton [cytosol] + Menaquinol 8 [cytosol] + Nitrate [cytosol] -> Water [cytosol] + 2 proton [periplasm] + Menaquinone 8 [cytosol] + Nitrite [cytosol]

24. Trimethylamine N-oxide reductase (menaquinol 8) (TMAOR1), EC 1.6.6.9
   proton + Menaquinol 8 + Trimethylamine N-oxide -> Water + Menaquinone 8 + trimethylamine  (cytosol)
   Genes: VAPA_RS19380 and VAPA_RS19385 and VAPA_RS19390

25. Dimethyl sulfoxide reductase (Demethylmenaquinol 8) (DMSOR2), EC 1.8.5.3
   2-Demethylmenaquinol 8 + Dimethyl sulfoxide -> 2-Demethylmenaquinone 8 + Dimethyl sulfide + Water  (cytosol)
   Genes: VAPA_RS19390 and VAPA_RS19385 and VAPA_RS19380

26. NADH dehydrogenase (demethylmenaquinone-8 & 0 protons) (NADH9), EC 1.6.5.3
   2-Demethylmenaquinone 8 + proton + Nicotinamide adenine dinucleotide - reduced -> 2-Demethylmenaquinol 8 + Nicotinamide adenine dinucleotide  (cytosol)
   Genes: VAPA_RS18650

27. Trimethylamine N-oxide reductase (demethylmenaquinol 8) (TMAOR2), EC 1.6.6.9
   2-Demethylmenaquinol 8 + proton + Trimethylamine N-oxide -> 2-Demethylmenaquinone 8 + Water + trimethylamine  (cytosol)
   Genes: VAPA_RS19380 and VAPA_RS19385 and VAPA_RS19390